One subsystem of 1302.83 (emmamglass/Bacterial_Pathogens_GENRE_Database), a genome-scale metabolic model of Streptococcus gordonii: 12 reactions and 11 genes.
The model file names no subsystems; reactions are grouped by the subsystem or pathway that their identifiers have in BiGG, VMH, KEGG or MetaCyc, so a group may be only a fragment of its pathway.
Identifiers like ttr:Tter_1723 are KEGG genes, often of other species, which seem to stand in for this genome's matching genes.

1. CAAX protease, EC 3.4.22.-, 3.4.24.84
   S-Farnesyl protein + H2O <-> Peptide + Protein C-terminal S-farnesyl-L-cysteine  (cytosol)
   Genes: ttr:Tter_1723

2. Protein-S Isoprenylcysteine O-Methyltransferase, EC 2.1.1.100
   S-Adenosyl-L-methionine + Protein C-terminal S-farnesyl-L-cysteine <-> Protein C-terminal S-farnesyl-L-cysteine methyl ester + S-Adenosyl-homocysteine  (cytosol)
   Genes: xtn:FD63_00170

3. Hydroxymethylglutaryl-Coa Reductase, EC 1.1.1.88
   Mevalonic acid + 2 NAD + CoA <-> 2 NADH + 2 H+ + HMG-CoA  (cytosol)
   Genes: sgo:SGO_0243

4. (E)-4-hydroxy-3-methylbut-2-en-1-yl diphosphate reductase, EC 1.17.1.2
   1-Hydroxy-2-methyl-2-butenyl 4-diphosphate + NADH + H+ -> H2O + NAD + DMAPP  (cytosol)
   Genes: piv:NCTC13079_00754 or sth:STH1670

5. Isopentenylpyrophosphate Isomerase, EC 5.3.3.2
   Isopentenyldiphosphate <-> DMAPP  (cytosol)
   Genes: lge:C269_01430 or sgo:SGO_0242

6. (2E,6E)-farnesyl diphosphate synthetase, EC 2.5.1.1
   Isopentenyldiphosphate + DMAPP -> PPi + H+ + Geranyldiphosphate  (cytosol)
   Genes: sgo:SGO_0695

7. (2E,6E)-farnesyl diphosphate synthase, EC 2.5.1.10
   Geranyldiphosphate + Isopentenyldiphosphate -> Farnesyldiphosphate + PPi + H+  (cytosol)
   Genes: sgo:SGO_0695

8. Trans,Trans-Farnesyl-Diphosphate:Isopentenyl-Diphosphate Farnesyltranstransferase, EC 2.5.1.29
   Isopentenyldiphosphate + Farnesyldiphosphate -> Geranylgeranyl diphosphate + PPi + H+  (cytosol)
   Genes: sgo:SGO_0695

9. (E)-4-hydroxy-3-methylbut-2-en-1-yl diphosphate reductase, EC 1.17.1.2
   NADPH + H+ + 1-Hydroxy-2-methyl-2-butenyl 4-diphosphate -> H2O + NADP + Isopentenyldiphosphate  (cytosol)
   Genes: piv:NCTC13079_00754 or sth:STH1670

10. Di-Trans,Poly-Cis-Decaprenyl-Diphosphate:Isopentenyl-Diphosphate, EC 2.5.1.31
   trans,trans,cis-Geranylgeranyl diphosphate + 7 Isopentenyldiphosphate -> 7 PPi + 7 H+ + Bactoprenyl diphosphate  (cytosol)
   Genes: sgo:SGO_1854

11. Atp:(R)-5-Phosphomevalonate Phosphotransferase, EC 2.7.4.2
   ATP + H+ + 5-phosphomevalonate <-> 5-diphosphomevalonate + ADP  (cytosol)
   Genes: sgo:SGO_0241

12. Atp:(R)-5-Diphosphomevalonate Carboxy-Lyase (Adding Atp; Isopentenyl-Diphosphate-Forming), EC 4.1.1.33
   5-diphosphomevalonate + ATP -> Isopentenyldiphosphate + ADP + Phosphate + CO2  (cytosol)
   Genes: sgo:SGO_0240

Subsystem: Terpenoid backbone biosynthesis